One subsystem of AGORA2 Paenibacillus sp HW567, a genome-scale metabolic model of Paenibacillus sp HW567, version 2.01: 15 reactions and 17 genes.
Reactions are grouped by the subsystem they have in other AGORA2 strains.

- ATP + 5-Phospho-alpha-D-ribose 1-diphosphate → Diphosphate + 1-(5-Phosphoribosyl)-ATP in the cytoplasm. ATP phosphoribosyltransferase (EC 2.4.2.17), encoded by B212_RS0126890 or (B212_RS0126895 and unknown gene). MetaNetX MNXR68424.
- Water + 1-(5-Phosphoribosyl)-ATP → proton + Diphosphate + 1-(5-Phosphoribosyl)-AMP in the cytoplasm. phosphoribosyl-ATP pyrophosphatase (EC 3.6.1.31), encoded by B212_RS0126855 and B212_RS0126855. MetaNetX MNXR4426.
- Water + 1-(5-Phosphoribosyl)-AMP → 1-(5-Phosphoribosyl)-5-[(5-phosphoribosylamino)methylideneamino]imidazole-4-carboxamide in the cytoplasm. phosphoribosyl-AMP cyclohydrolase (EC 3.5.4.19), encoded by B212_RS0126855 and B212_RS0126855. MetaNetX MNXR4424.
- 1-(5-Phosphoribosyl)-5-[(5-phosphoribosylamino)methylideneamino]imidazole-4-carboxamide ⇌ 5-[(5-phospho-1-deoxyribulos-1-ylamino)methylideneamino]-1-(5-phosphoribosyl)imidazole-4-carboxamide in the cytoplasm. 1-(5-phosphoribosyl)-5-[(5-phosphoribosylamino)methylideneamino)imidazole-4-carboxamide isomerase (EC 5.3.1.16), encoded by B212_RS0126870. MetaNetX MNXR4439.
- L-glutamine + 5-[(5-phospho-1-deoxyribulos-1-ylamino)methylideneamino]-1-(5-phosphoribosyl)imidazole-4-carboxamide → 5-Amino-1-(5-Phospho-D-ribosyl)imidazole-4-carboxamide + D-erythro-1-(Imidazol-4-yl)glycerol 3-phosphate + L-glutamate + proton in the cytoplasm. Imidazole-glycerol-3-phosphate synthase (EC 2.4.2.-), encoded by B212_RS0126875 and B212_RS0126860. MetaNetX MNXR31741.
- D-erythro-1-(Imidazol-4-yl)glycerol 3-phosphate → Water + 3-(Imidazol-4-yl)-2-oxopropyl phosphate in the cytoplasm. imidazoleglycerol-phosphate dehydratase (EC 4.2.1.19), encoded by B212_RS0126880. MetaNetX MNXR3090.
- 2-Oxoglutarate + L-Histidinol phosphate ⇌ L-glutamate + 3-(Imidazol-4-yl)-2-oxopropyl phosphate in the cytoplasm. Histidinol-phosphate aminotransferase (EC 2.6.1.9), encoded by B212_RS0107745 and B212_RS0107745. MetaNetX MNXR31722.
- Water + L-Histidinol phosphate → L-Histidinol + hydrogenphosphate in the cytoplasm. histidinol-phosphatase (EC 3.1.3.15), encoded by B212_RS0126850. MetaNetX MNXR2969.
- L-Histidinol + Nicotinamide adenine dinucleotide ⇌ proton + L-Histidinal + Nicotinamide adenine dinucleotide - reduced in the cytoplasm. L-histidinol:NAD+ oxidoreductase, encoded by B212_RS0126885. MetaNetX MNXR58251.
- Water + L-Histidinal + Nicotinamide adenine dinucleotide → 2 proton + L-histidine + Nicotinamide adenine dinucleotide - reduced in the cytoplasm. L-histidinal:NAD+ oxidoreductase, encoded by B212_RS0126885. MetaNetX MNXR59227.
- L-histidine → Ammonium + Urocanate in the cytoplasm. Histidase (EC 4.3.1.3), encoded by B212_RS0121525. MetaNetX MNXR83116.
- Water + Urocanate → 4-Imidazolone-5-propanoate in the cytoplasm. Urocanase (EC 4.2.1.49), encoded by B212_RS0121520. KEGG R02914; MetaNetX MNXR105150.
- 4-Imidazolone-5-propanoate + Water → N-Formimidoyl-L-glutamate + proton in the cytoplasm. Imidazolonepropionase (EC 3.5.2.7), encoded by B212_RS0121515. Rhea 23663; KEGG R02288; MetaNetX MNXR100896.
- Water + imidazole-4-acetaldehyde + Nicotinamide adenine dinucleotide → 2 proton + imidazol-4-ylacetate + Nicotinamide adenine dinucleotide - reduced in the cytoplasm. Imidazole Acetaldeyde Dehydrogenase (EC 1.2.1.3), encoded by B212_RS0121340 or B212_RS0128030. Rhea 31062; KEGG R04065; MetaNetX MNXR95745.
- Water + Indole-3-acetamide → indole-3-acetate + Ammonium in the cytoplasm. iad[c] amidohydrolase (EC 3.5.1.4), encoded by B212_RS0124275 or B212_RS0127080. MetaNetX MNXR81679.

Subsystem: Histidine metabolism